Fatty Acid  Biosynthesis in Pseudomonas putida KT2440
Subsystem of Pseudomonas putida KT2440 (matthiaskoenig/cy3sbml), a genome-scale metabolic model of Pseudomonas putida KT2440. It holds 58 reactions and 12 genes.

reaction | equation | compartment | EC | gene rule | PMID
ACCOAC: Acetyl-CoA carboxylase | Acetyl-CoA + ATP + Bicarbonate <-> ADP + H+ + Malonyl CoA + Phosphate | cytosol | 6.4.1.2 | PP_1607 and PP_0558 and PP_1996 and PP_0559 | -
MCOATA: Malonyl-CoA-ACP transacylase | Acyl carrier protein + Malonyl CoA <-> Coenzyme A + Malonyl-[acyl-carrier protein] | cytosol | 2.3.1.-, 2.3.1.0, 2.3.1.39, 2.3.1.85, 2.3.1.86 | PP_1913 | -
3OAS100: 3-oxoacyl-[acyl-carrier-protein] synthase (n-C10:0) | H+ + Malonyl-[acyl-carrier protein] + Octanoyl-ACP (n-C8:0ACP) -> 3-Oxodecanoyl-[acyl-carrier protein] + Acyl carrier protein + CO2 | cytosol | 2.3.1.86 | PP_1916 or PP_4175 | -
3OAR100: 3-oxoacyl-[acyl-carrier-protein] reductase (n-C10:0) | 3-Oxodecanoyl-[acyl-carrier protein] + H+ + Nicotinamide adenine dinucleotide phosphate - reduced <-> (R)-3-Hydroxydecanoyl-[acyl-carrier protein] + Nicotinamide adenine dinucleotide phosphate | cytosol | 1.1.1.100, 2.3.1.-, 2.3.1.85, 2.3.1.86 | PP_1914 | -
3HAD100: 3-hydroxyacyl-[acyl-carrier-protein] dehydratase (n-C10:0) | (R)-3-Hydroxydecanoyl-[acyl-carrier protein] -> H2O + Trans-Dec-2-enoyl-[acyl-carrier protein] | cytosol | 2.3.1.-, 2.3.1.85, 2.3.1.86, 4.2.1.58, 4.2.1.59, 4.2.1.60, 4.2.1.61 | PP_1602 or PP_4174 | -
EAR100y: Enoyl-[acyl-carrier-protein] reductase (NADPH) (n-C10:0) | H+ + Nicotinamide adenine dinucleotide phosphate - reduced + Trans-Dec-2-enoyl-[acyl-carrier protein] -> Decanoyl-ACP (n-C10:0ACP) + Nicotinamide adenine dinucleotide phosphate | cytosol | 2.3.1.86 | - | -
3OAS120: 3-oxoacyl-[acyl-carrier-protein] synthase (n-C12:0) | Decanoyl-ACP (n-C10:0ACP) + H+ + Malonyl-[acyl-carrier protein] -> 3-Oxododecanoyl-[acyl-carrier protein] + Acyl carrier protein + CO2 | cytosol | 2.3.1.86 | PP_1916 or PP_4175 | -
3OAR120: 3-oxoacyl-[acyl-carrier-protein] reductase (n-C12:0) | 3-Oxododecanoyl-[acyl-carrier protein] + H+ + Nicotinamide adenine dinucleotide phosphate - reduced <-> (R)-3-Hydroxydodecanoyl-[acyl-carrier protein] + Nicotinamide adenine dinucleotide phosphate | cytosol | 1.1.1.100, 2.3.1.-, 2.3.1.85, 2.3.1.86 | PP_1914 | -
3HAD120: 3-hydroxyacyl-[acyl-carrier-protein] dehydratase (n-C12:0) | (R)-3-Hydroxydodecanoyl-[acyl-carrier protein] -> H2O + Trans-Dodec-2-enoyl-[acyl-carrier protein] | cytosol | 2.3.1.-, 2.3.1.85, 2.3.1.86, 4.2.1.58, 4.2.1.59, 4.2.1.60, 4.2.1.61 | PP_4174 or PP_1602 | -
EAR120y: Enoyl-[acyl-carrier-protein] reductase (NADPH) (n-C12:0) | H+ + Nicotinamide adenine dinucleotide phosphate - reduced + Trans-Dodec-2-enoyl-[acyl-carrier protein] -> Dodecanoyl-ACP (n-C12:0ACP) + Nicotinamide adenine dinucleotide phosphate | cytosol | 2.3.1.86 | - | -
3OAS140: 3-oxoacyl-[acyl-carrier-protein] synthase (n-C14:0) | Dodecanoyl-ACP (n-C12:0ACP) + H+ + Malonyl-[acyl-carrier protein] -> 3-Oxotetradecanoyl-[acyl-carrier protein] + Acyl carrier protein + CO2 | cytosol | 2.3.1.86 | PP_1916 or PP_4175 | -
3OAR140: 3-oxoacyl-[acyl-carrier-protein] reductase (n-C14:0) | 3-Oxotetradecanoyl-[acyl-carrier protein] + H+ + Nicotinamide adenine dinucleotide phosphate - reduced <-> (R)-3-Hydroxytetradecanoyl-[acyl-carrier protein] + Nicotinamide adenine dinucleotide phosphate | cytosol | 1.1.1.100, 2.3.1.-, 2.3.1.85, 2.3.1.86 | PP_1914 | -
3HAD140: 3-hydroxyacyl-[acyl-carrier-protein] dehydratase (n-C14:0) | (R)-3-Hydroxytetradecanoyl-[acyl-carrier protein] -> H2O + Trans-Tetradec-2-enoyl-[acyl-carrier protein] | cytosol | 2.3.1.-, 2.3.1.85, 2.3.1.86, 4.2.1.59, 4.2.1.61 | PP_1602 or PP_4174 | -
EAR140y: Enoyl-[acyl-carrier-protein] reductase (NADPH) (n-C14:0) | H+ + Nicotinamide adenine dinucleotide phosphate - reduced + Trans-Tetradec-2-enoyl-[acyl-carrier protein] -> Myristoyl-ACP (n-C14:0ACP) + Nicotinamide adenine dinucleotide phosphate | cytosol | 2.3.1.86 | - | -
3OAS160: 3-oxoacyl-[acyl-carrier-protein] synthase (n-C16:0) | H+ + Malonyl-[acyl-carrier protein] + Myristoyl-ACP (n-C14:0ACP) -> 3-Oxohexadecanoyl-[acyl-carrier protein] + Acyl carrier protein + CO2 | cytosol | 2.3.1.86 | PP_1916 or PP_4175 | -
3OAR160: 3-oxoacyl-[acyl-carrier-protein] reductase (n-C16:0) | 3-Oxohexadecanoyl-[acyl-carrier protein] + H+ + Nicotinamide adenine dinucleotide phosphate - reduced <-> R-3-hydroxypalmitoyl-[acyl-carrier protein] + Nicotinamide adenine dinucleotide phosphate | cytosol | 1.1.1.100, 2.3.1.-, 2.3.1.85, 2.3.1.86 | PP_1914 | -
3HAD160: 3-hydroxyacyl-[acyl-carrier-protein] dehydratase (n-C16:0) | R-3-hydroxypalmitoyl-[acyl-carrier protein] -> H2O + Trans-Hexadec-2-enoyl-[acyl-carrier protein] | cytosol | 2.3.1.-, 2.3.1.85, 2.3.1.86, 4.2.1.59, 4.2.1.61 | PP_1602 or PP_4174 | -
EAR160y: Enoyl-[acyl-carrier-protein] reductase (NADPH) (n-C16:0) | H+ + Nicotinamide adenine dinucleotide phosphate - reduced + Trans-Hexadec-2-enoyl-[acyl-carrier protein] -> Nicotinamide adenine dinucleotide phosphate + Palmitoyl-ACP (n-C16:0ACP) | cytosol | 1.3.1.10 | - | -
3OAS180: 3-oxoacyl-[acyl-carrier-protein] synthase (n-C18:0) | H+ + Malonyl-[acyl-carrier protein] + Palmitoyl-ACP (n-C16:0ACP) -> 3-Oxooctadecanoyl-[acyl-carrier protein] + Acyl carrier protein + CO2 | cytosol | 2.3.1.41 | PP_4175 | -
3OAR180: 3-oxoacyl-[acyl-carrier-protein] reductase (n-C18:0) | 3-Oxooctadecanoyl-[acyl-carrier protein] + H+ + Nicotinamide adenine dinucleotide phosphate - reduced <-> (R)-3-Hydroxyoctadecanoyl-[acyl-carrier protein] + Nicotinamide adenine dinucleotide phosphate | cytosol | 1.1.1.100 | PP_1914 | -
3HAD180: 3-hydroxyacyl-[acyl-carrier-protein] dehydratase (n-C18:0) | (R)-3-Hydroxyoctadecanoyl-[acyl-carrier protein] -> H2O + Trans-octadec-2-enoyl-[acyl-carrier protein] | cytosol | 2.3.1.-, 4.2.1.-, 4.2.1.61 | PP_1602 or PP_4174 | -
EAR180y: Enoyl-[acyl-carrier-protein] reductase (NADPH) (n-C18:0) | H+ + Nicotinamide adenine dinucleotide phosphate - reduced + Trans-octadec-2-enoyl-[acyl-carrier protein] -> Nicotinamide adenine dinucleotide phosphate + Octadecanoyl-ACP (n-C18:0ACP) | cytosol | 1.3.1.10 | - | -
ACOATA: Acetyl-CoA ACP transacylase | Acyl carrier protein + Acetyl-CoA <-> Acetyl-ACP + Coenzyme A | cytosol | 2.3.1.-, 2.3.1.179, 2.3.1.180, 2.3.1.38, 2.3.1.41, 2.3.1.85, 2.3.1.86 | PP_4175 | -
KAS14: Beta-ketoacyl-ACP synthase | Acetyl-ACP + H+ + Malonyl-[acyl-carrier protein] -> Acyl carrier protein + Acetoacetyl-ACP + CO2 | cytosol | 2.3.1.-, 2.3.1.179, 2.3.1.180, 2.3.1.41, 2.3.1.85, 2.3.1.86 | PP_4175 | -
3OAR40: 3-oxoacyl-[acyl-carrier-protein] reductase (n-C4:0) | Acetoacetyl-ACP + H+ + Nicotinamide adenine dinucleotide phosphate - reduced <-> (3R)-3-Hydroxyacyl-[acyl-carrier protein] + Nicotinamide adenine dinucleotide phosphate | cytosol | 1.1.1.100 | PP_1914 | -
3HAD40: 3-hydroxyacyl-[acyl-carrier-protein] dehydratase (n-C4:0) | (3R)-3-Hydroxyacyl-[acyl-carrier protein] -> But-2-enoyl-[acyl-carrier protein] + H2O | cytosol | 4.2.1.58 | PP_1602 or PP_4174 | -
EAR40y: Enoyl-[acyl-carrier-protein] reductase (NADPH) (n-C4:0) | But-2-enoyl-[acyl-carrier protein] + H+ + Nicotinamide adenine dinucleotide phosphate - reduced -> Butyryl-ACP (n-C4:0ACP) + Nicotinamide adenine dinucleotide phosphate | cytosol | 2.3.1.86 | - | -
3OAS60: 3-oxoacyl-[acyl-carrier-protein] synthase (n-C6:0) | Butyryl-ACP (n-C4:0ACP) + H+ + Malonyl-[acyl-carrier protein] -> 3-Oxohexanoyl-[acyl-carrier protein] + Acyl carrier protein + CO2 | cytosol | 2.3.1.86 | PP_1916 or PP_4175 | -
3OAR60: 3-oxoacyl-[acyl-carrier-protein] reductase (n-C6:0) | 3-Oxohexanoyl-[acyl-carrier protein] + H+ + Nicotinamide adenine dinucleotide phosphate - reduced <-> (R)-3-Hydroxyhexanoyl-[acyl-carrier protein] + Nicotinamide adenine dinucleotide phosphate | cytosol | 1.1.1.100, 2.3.1.-, 2.3.1.85, 2.3.1.86 | PP_1914 | -
3HAD60: 3-hydroxyacyl-[acyl-carrier-protein] dehydratase (n-C6:0) | (R)-3-Hydroxyhexanoyl-[acyl-carrier protein] -> H2O + Trans-Hex-2-enoyl-[acyl-carrier protein] | cytosol | 2.3.1.-, 2.3.1.85, 2.3.1.86, 4.2.1.58, 4.2.1.59 | PP_4174 or PP_1602 | -
EAR60y: Enoyl-[acyl-carrier-protein] reductase (NADPH) (n-C6:0) | H+ + Nicotinamide adenine dinucleotide phosphate - reduced + Trans-Hex-2-enoyl-[acyl-carrier protein] -> Hexanoyl-ACP (n-C6:0ACP) + Nicotinamide adenine dinucleotide phosphate | cytosol | 2.3.1.86 | - | -
3OAS80: 3-oxoacyl-[acyl-carrier-protein] synthase (n-C8:0) | H+ + Hexanoyl-ACP (n-C6:0ACP) + Malonyl-[acyl-carrier protein] -> 3-Oxooctanoyl-[acyl-carrier protein] + Acyl carrier protein + CO2 | cytosol | 2.3.1.86 | PP_1916 or PP_4175 | -
3OAR80: 3-oxoacyl-[acyl-carrier-protein] reductase (n-C8:0) | 3-Oxooctanoyl-[acyl-carrier protein] + H+ + Nicotinamide adenine dinucleotide phosphate - reduced <-> (R)-3-Hydroxyoctanoyl-[acyl-carrier protein] + Nicotinamide adenine dinucleotide phosphate | cytosol | 1.1.1.100, 2.3.1.-, 2.3.1.85, 2.3.1.86 | PP_1914 | -
3HAD80: 3-hydroxyacyl-[acyl-carrier-protein] dehydratase (n-C8:0) | (R)-3-Hydroxyoctanoyl-[acyl-carrier protein] -> H2O + Trans-Oct-2-enoyl-[acyl-carrier protein] | cytosol | 2.3.1.-, 2.3.1.85, 2.3.1.86, 4.2.1.58, 4.2.1.59, 4.2.1.61 | PP_1602 or PP_4174 | -
EAR80y: Enoyl-[acyl-carrier-protein] reductase (NADPH) (n-C8:0) | H+ + Nicotinamide adenine dinucleotide phosphate - reduced + Trans-Oct-2-enoyl-[acyl-carrier protein] -> Nicotinamide adenine dinucleotide phosphate + Octanoyl-ACP (n-C8:0ACP) | cytosol | 2.3.1.86 | - | -
T2DECAI: Trans-2-decenoyl-ACP isomerase | Trans-Dec-2-enoyl-[acyl-carrier protein] <-> Cis-dec-3-enoyl-[acyl-carrier protein] (n-C10:1) | cytosol | - | PP_4174 | -
3OAS121: 3-oxoacyl-[acyl-carrier-protein] synthase (n-C12:1) | Cis-dec-3-enoyl-[acyl-carrier protein] (n-C10:1) + H+ + Malonyl-[acyl-carrier protein] -> 3-oxo-cis-dodec-5-enoyl-[acyl-carrier protein] + Acyl carrier protein + CO2 | cytosol | 2.3.1.41 | PP_4175 | -
3OAR121: 3-oxoacyl-[acyl-carrier-protein] reductase (n-C12:1) | 3-oxo-cis-dodec-5-enoyl-[acyl-carrier protein] + H+ + Nicotinamide adenine dinucleotide phosphate - reduced -> (R)-3-hydroxy-cis-dodec-5-enoyl-[acyl-carrier protein] + Nicotinamide adenine dinucleotide phosphate | cytosol | 1.1.1.100 | PP_1914 | -
3HAD121: 3-hydroxyacyl-[acyl-carrier-protein] dehydratase (n-C12:1) | (R)-3-hydroxy-cis-dodec-5-enoyl-[acyl-carrier protein] -> H2O + Trans-3-cis-5-dodecenoyl-[acyl-carrier protein] | cytosol | 4.2.1.61 | PP_4174 or PP_1602 | -
EAR121y: Enoyl-[acyl-carrier-protein] reductase (NADPH) (n-C12:1) | H+ + Nicotinamide adenine dinucleotide phosphate - reduced + Trans-3-cis-5-dodecenoyl-[acyl-carrier protein] -> Cis-dodec-5-enoyl-[acyl-carrier protein] (n-C12:1) + Nicotinamide adenine dinucleotide phosphate | cytosol | 1.3.1.10 | - | -
3OAS141: 3-oxoacyl-[acyl-carrier-protein] synthase (n-C14:1) | Cis-dodec-5-enoyl-[acyl-carrier protein] (n-C12:1) + H+ + Malonyl-[acyl-carrier protein] -> 3-oxo-cis-myristol-7-eoyl-[acyl-carrier protein] + Acyl carrier protein + CO2 | cytosol | 2.3.1.41 | PP_4175 | -
3OAR141: 3-oxoacyl-[acyl-carrier-protein] reductase (n-C14:1) | 3-oxo-cis-myristol-7-eoyl-[acyl-carrier protein] + H+ + Nicotinamide adenine dinucleotide phosphate - reduced -> (R)-3-hydroxy-cis-myristol-7-eoyl-[acyl-carrier protein] + Nicotinamide adenine dinucleotide phosphate | cytosol | 1.1.1.100 | PP_1914 | -
3HAD141: 3-hydroxyacyl-[acyl-carrier-protein] dehydratase (n-C14:1) | (R)-3-hydroxy-cis-myristol-7-eoyl-[acyl-carrier protein] -> H2O + Trans-3-cis-7-myristoleoyl-[acyl-carrier protein] | cytosol | 4.2.1.61 | PP_4174 or PP_1602 | -
EAR141y: Enoyl-[acyl-carrier-protein] reductase (NADPH) (n-C14:1) | H+ + Nicotinamide adenine dinucleotide phosphate - reduced + Trans-3-cis-7-myristoleoyl-[acyl-carrier protein] -> Nicotinamide adenine dinucleotide phosphate + Cis-tetradec-7-enoyl-[acyl-carrier protein] (n-C14:1) | cytosol | 1.3.1.10 | - | -
3OAS161: 3-oxoacyl-[acyl-carrier-protein] synthase (n-C16:1) | H+ + Malonyl-[acyl-carrier protein] + Cis-tetradec-7-enoyl-[acyl-carrier protein] (n-C14:1) -> 3-oxo-cis-palm-9-eoyl-[acyl-carrier protein] + Acyl carrier protein + CO2 | cytosol | 2.3.1.41 | PP_4175 | -
3OAR161: 3-oxoacyl-[acyl-carrier-protein] reductase (n-C16:1) | 3-oxo-cis-palm-9-eoyl-[acyl-carrier protein] + H+ + Nicotinamide adenine dinucleotide phosphate - reduced -> (R)-3-hydroxy-cis-palm-9-eoyl-[acyl-carrier protein] + Nicotinamide adenine dinucleotide phosphate | cytosol | 1.1.1.100 | PP_1914 | -
3HAD161: 3-hydroxyacyl-[acyl-carrier-protein] dehydratase (n-C16:1) | (R)-3-hydroxy-cis-palm-9-eoyl-[acyl-carrier protein] -> H2O + Trans-3-cis-9-palmitoleoyl-[acyl-carrier protein] | cytosol | 4.2.1.61 | PP_4174 or PP_1602 | -
EAR161y: Enoyl-[acyl-carrier-protein] reductase (NADPH) (n-C16:1) | H+ + Nicotinamide adenine dinucleotide phosphate - reduced + Trans-3-cis-9-palmitoleoyl-[acyl-carrier protein] -> Cis-hexadec-9-enoyl-[acyl-carrier protein] (n-C16:1) + Nicotinamide adenine dinucleotide phosphate | cytosol | 1.3.1.10 | - | -
3OAS181: 3-oxoacyl-[acyl-carrier-protein] synthase (n-C18:1) | H+ + Cis-hexadec-9-enoyl-[acyl-carrier protein] (n-C16:1) + Malonyl-[acyl-carrier protein] -> 3-oxo-cis-vacc-11-enoyl-[acyl-carrier protein] + Acyl carrier protein + CO2 | cytosol | 2.3.1.179 | PP_4175 | -
3OAR181: 3-oxoacyl-[acyl-carrier-protein] reductase (n-C18:1) | 3-oxo-cis-vacc-11-enoyl-[acyl-carrier protein] + H+ + Nicotinamide adenine dinucleotide phosphate - reduced -> (R)-3-hydroxy-cis-vacc-11-enoyl-[acyl-carrier protein] + Nicotinamide adenine dinucleotide phosphate | cytosol | 1.1.1.100 | PP_1914 | -
3HAD181: 3-hydroxyacyl-[acyl-carrier-protein] dehydratase (n-C18:1) | (R)-3-hydroxy-cis-vacc-11-enoyl-[acyl-carrier protein] -> H2O + Trans-3-cis-11-vacceoyl-[acyl-carrier protein] | cytosol | 4.2.1.61 | PP_1602 or PP_4174 | -
EAR181y: Enoyl-[acyl-carrier-protein] reductase (NADPH) (n-C18:1) | H+ + Nicotinamide adenine dinucleotide phosphate - reduced + Trans-3-cis-11-vacceoyl-[acyl-carrier protein] -> Nicotinamide adenine dinucleotide phosphate + Cis-octadec-11-enoyl-[acyl-carrier protein] (n-C18:1) | cytosol | 1.3.1.10 | - | -
KAS15: Beta-ketoacyl-ACP synthase (2) | Acetyl-CoA + H+ + Malonyl-[acyl-carrier protein] -> Acetoacetyl-ACP + CO2 + Coenzyme A | cytosol | 2.3.1.180 | PP_4379 | -
MACPD: Malonyl-ACP decarboxylase | H+ + Malonyl-[acyl-carrier protein] -> Acetyl-ACP + CO2 | cytosol | 2.3.1.-, 4.1.1.87 | PP_4175 | -
CFAS160E: Cyclopropane fatty acid synthase (Phosphatidylethanolamine, n-C16:0) | 2 S-Adenosyl-L-methionine + Phosphatidylethanolamine (dihexadec-9enoyl, n-C16:1) -> 2 S-Adenosyl-L-homocysteine + Cyclopropane phosphatidylethanolamine (dihexadec-9,10-cyclo-anoyl, n-C16:0 cyclo) + 2 H+ | cytosol | 2.1.1.79 | PP_2734 | -
CFAS160G: Cyclopropane fatty acid synthase (Phosphatidylglycerol, n-C16:0) | 2 S-Adenosyl-L-methionine + Phosphatidylglycerol (dihexadec-9-enoyl, n-C16:1) -> 2 S-Adenosyl-L-homocysteine + Cyclopropane phosphatidylglycerol (dihexadec-9,10-cyclo-anoyl, n-C16:0 cyclo) + 2 H+ | cytosol | 2.1.1.79 | PP_2734 | -
CFAS180E: Cyclopropane fatty acid synthase (Phosphatidylethanolamine, n-C18:0) | 2 S-Adenosyl-L-methionine + Phosphatidylethanolamine (dioctadec-11-enoyl, n-C18:1) -> 2 S-Adenosyl-L-homocysteine + Cyclopropane phosphatidylethanolamine (dioctadec-11,12-cyclo-anoyl, n-C18:0 cyclo) + 2 H+ | cytosol | 2.1.1.79 | PP_2734 | -
CFAS180G: Cyclopropane fatty acid synthase (Phosphatidylglycerol, n-C18:0) | 2 S-Adenosyl-L-methionine + Phosphatidylglycerol (dioctadec-11-enoyl, n-C18:1) -> 2 S-Adenosyl-L-homocysteine + Cyclopropane phosphatidylglycerol (dioctadec-11,12-cyclo-anoyl, n-C18:0 cyclo) + 2 H+ | cytosol | 2.1.1.79 | PP_2734 | -